One subsystem of Model Exported from COBRA Toolbox (emilpaulitz/PCM), a genome-scale metabolic model of Arabidopsis thaliana: 22 reactions and 36 genes.

- adenylo-succinate -> Adenosine 5-monophosphate + Fumarate in the chloroplast. N6-(1,2-dicarboxyethyl)AMP AMP-lyase (fumarate-forming) (EC 4.3.2.2), no gene assigned. Rhea 16853, 16854; KEGG R01083; MetaNetX MNXR190613.
- N-(L-Arginino)succinate <-> L-Arginine + 2 H+, proton + Fumarate in the chloroplast. 2-(Nomega-L-arginino)succinate arginine-lyase (fumarate-forming) (EC 4.3.2.1), no gene assigned. Rhea 24020, 24021; KEGG R01086; MetaNetX MNXR138059.
- NADH + alpha-Ketoglutarate, 2-Oxoglutarate + Glutamine + H+, proton -> NAD+ + 2 Glutamate in the chloroplast. L-glutamate:NAD+ oxidoreductase (transaminating) (EC 1.4.1.14), encoded by lcl_NC_048267.1_prot_XP_034596602.1_3114. Rhea 13753, 13754; KEGG R00093; MetaNetX MNXR100289.
- alpha-Ketoglutarate, 2-Oxoglutarate + L-Alanine <-> Pyruvate + Glutamate in the chloroplast. L-alanine:2-oxoglutarate aminotransferase (EC 2.6.1.2), encoded by lcl_NC_048264.1_prot_XP_034581798.1_67. Rhea 19453, 19454; KEGG R00258; MetaNetX MNXR95698.
- Oxaloacetate + L-Alanine <-> Pyruvate + Aspartate in the chloroplast. Asp aminotransferase (EC 2.6.1.12), encoded by lcl_NC_048263.1_prot_XP_034577649.1_4085. Rhea 77347, 77348; KEGG R00400; MetaNetX MNXR96100.
- alpha-Ketoglutarate, 2-Oxoglutarate + Aspartate <-> Glutamate + Oxaloacetate in the chloroplast. L-Aspartate:2-oxoglutarate aminotransferase (EC 2.6.1.1), encoded by LOC117841403 or LOC117851002 or lcl_NC_048263.1_prot_XP_034577649.1_4085. Rhea 21824, 21825; KEGG R00355; MetaNetX MNXR192556.
- Diphosphate, Pyrophosphate + Glutamate + 5-phospho-beta-D-ribosylaminium <-> H2O, water + Glutamine + 5-Phosphoribosyl 1-pyrophosphate in the chloroplast. 5-phosphoribosylamine:diphosphate phospho-alpha-D-ribosyltransferase (glutamate-amidating) (EC 2.4.2.14), encoded by LOC117848228 or LOC117857680. Rhea 14905, 14906; KEGG R01072; MetaNetX MNXR188137.
- H2O, water + Glutamine -> Ammonia + Glutamate in the chloroplast. L-glutamine amidohydrolase (EC 1.4.7.1, 2.6.1.85, 6.3.4.2, 6.3.5.5), encoded by lcl_NC_048264.1_prot_XP_034580309.1_4758 or lcl_NC_048267.1_prot_XP_034596602.1_3114. Rhea 15889, 15890; KEGG R00256; MetaNetX MNXR100030.
- H2O, water + NADP+ + Glutamate <-> NADPH + Ammonia + alpha-Ketoglutarate, 2-Oxoglutarate + H+, proton in the chloroplast. L-glutamate:NADP+ oxidoreductase (deaminating) (EC 1.4.1.13, 1.4.1.3, 1.4.1.4), encoded by P28998. Rhea 11612, 11613; KEGG R00248; MetaNetX MNXR100086. Imported from aragem model, gpr from Uniprot
- NADPH + alpha-Ketoglutarate, 2-Oxoglutarate + Glutamine + H+, proton -> NADP+ + 2 Glutamate in the chloroplast. L-glutamate:NADP+ oxidoreductase (transaminating) (EC 1.4.1.13), encoded by lcl_NC_048267.1_prot_XP_034596602.1_3114. Rhea 15501, 15502; KEGG R00114; MetaNetX MNXR100291.
- H2O, water + NAD+ + Glutamate <-> NADH + Ammonia + alpha-Ketoglutarate, 2-Oxoglutarate + H+, proton in the chloroplast. L-glutamate:NAD+ oxidoreductase (deaminating) (EC 1.4.1.14, 1.4.1.2, 1.4.1.3), encoded by GLT1 [At5g53460]. Rhea 15133, 15134; KEGG R00243; MetaNetX MNXR144972. Imported from aragem model, gpr from Uniprot
- alpha-Ketoglutarate, 2-Oxoglutarate + H+, proton + 4-Aminobutanoate <-> Glutamate + Succinate semialdehyde in the chloroplast. 4-aminobutanoate:2-oxoglutarate aminotransferase (EC 2.6.1.19), encoded by Potri.016G018500 or Potri.006G020900. Rhea 23352, 23353; KEGG R01648; MetaNetX MNXR95186. Evidence and GPR from Uniprot or BRENDA
- Glutamate + H+, proton -> CO2, carbon dioxide + 4-Aminobutanoate in the chloroplast. L-glutamate 1-carboxy-lyase (4-aminobutanoate-forming) (EC 4.1.1.15), encoded by Potri.T059300 or Potri.010G100500 or Potri.T059200 or Potri.008G141100 or Potri.004G075300 or Potri.004G075200 or Potri.012G039000. Rhea 17785, 17786; KEGG R00261; MetaNetX MNXR95942. Evidence and GPR from Uniprot or BRENDA
- H2O, water + 2 Adenosine 5-triphosphate + CO2, carbon dioxide + Ammonia -> 2 Adenosine 5-diphosphate + Orthophosphate + 3 H+, proton + Carbamoyl phosphate in the chloroplast. carbon-dioxide:ammonia ligase (ADP-forming,carbamate-phosphorylating) (EC 6.3.4.16), encoded by CARB [At1g29900]. KEGG R00149; MetaNetX MNXR96884. Imported from aragem model, gpr from Uniprot
- Aspartate + Carbamoyl phosphate -> Orthophosphate + H+, proton + N-Carbamoyl-L-aspartate in the chloroplast. carbamoyl-phosphate:L-aspartate carbamoyltransferase (EC 2.1.3.2), encoded by LOC117862218 or lcl_NC_048268.1_prot_XP_034601640.1_1128. Rhea 20013, 20014; KEGG R01397; MetaNetX MNXR192558.
- H2O, water + NAD+ + Succinate semialdehyde -> NADH + H+, proton + Succinate in the chloroplast. succinate-semialdehyde:NAD+ oxidoreductase (EC 1.2.1.16, 1.2.1.24), encoded by Potri.016G102000 or Potri.010G174000 or Potri.008G081900. Rhea 13217, 13218; KEGG R00713; MetaNetX MNXR104540. Evidence and GPR from Uniprot or BRENDA
- H2O, water + O2, oxygen + Aspartate -> Ammonia + Hydrogen peroxide + Oxaloacetate in the chloroplast. L-Aspartic acid:oxygen oxidoreductase (deaminating) (EC 1.4.3.16), encoded by LOC117865665. Rhea 19025, 19026; KEGG R00357; MetaNetX MNXR154806.
- H2O, water + Adenosine 5-triphosphate + Aspartate + Glutamine -> Diphosphate, Pyrophosphate + Adenosine 5-monophosphate + Glutamate + H+, proton + L-Asparagine in the chloroplast. L-aspartate:L-glutamine amido-ligase (AMP-forming) (EC 6.3.5.4), no gene assigned. Rhea 12228, 12229; KEGG R00578; MetaNetX MNXR153021.
- H2O, water + L-Asparagine -> Ammonia + Aspartate in the chloroplast. L-asparagine amidohydrolase (EC 3.5.1.1, 3.5.1.38, 3.5.5.4), encoded by Potri.004G199600 or Potri.006G207700 or Potri.009G161001 or Potri.016G074200 or Potri.002G122900 or Potri.014G080600 or Potri.012G063400 or Potri.014G022900. Rhea 21016, 21017; KEGG R00485; MetaNetX MNXR192440. Evidence and GPR from Uniprot or BRENDA
- Adenosine 5-triphosphate + Aspartate + L-Citrulline -> Diphosphate, Pyrophosphate + Adenosine 5-monophosphate + N-(L-Arginino)succinate in the chloroplast. L-Citrulline:L-aspartate ligase (AMP-forming) (EC 6.3.4.5), encoded by LOC117849928. Rhea 10932, 10933; KEGG R01954; MetaNetX MNXR138060.
- H2O, water + 2-Oxoglutaramate -> Ammonia + alpha-Ketoglutarate, 2-Oxoglutarate + H+, proton in the chloroplast. 2-oxoglutaramate amidohydrolase (EC 3.5.1.111, 3.5.1.3), encoded by AT5G12040 [At5g12040]. Rhea 32963, 32964; KEGG R00269; MetaNetX MNXR105306. Imported from aragem model, gpr from Uniprot
- H2O, water + 2-Oxosuccinamate -> Ammonia + Oxaloacetate + H+, proton in the chloroplast. 2-oxosuccinamate amidohydrolase (EC 3.5.1.3), encoded by AT5G12040 [At5g12040]. Rhea 59412, 59413; KEGG R00348; MetaNetX MNXR106485. Imported from aragem model, gpr from Uniprot

Subsystem: Alanine, aspartate and glutamate metabolism